Fatty acid oxidation in Bacillus cereus HD73
Subsystem of AGORA2 Bacillus cereus HD73, a genome-scale metabolic model of Bacillus cereus HD73, version 2.01. It holds 15 reactions and 26 genes.

1. acetyl-CoA C-acyltransferase (butanoyl-CoA) (r) (ACACT2r), EC 2.3.1.16
   Acetyl-CoA + Butanoyl-CoA <-> 3-Oxohexanoyl-CoA + Coenzyme A  (cytosol)
   Genes: IG1_RS22055 or (IG1_RS25610 or IG1_RS04545 or IG1_RS06555) or (IG1_RS25610 or WP_000552075.1 or IG1_RS04545 or IG1_RS06555 or WP_021727734.1 or WP_001030509.1 or WP_001206324.1)

2. acetyl-CoA C-acyltransferase (hexanoyl-CoA) (r) (ACACT3r), EC 2.3.1.16
   Acetyl-CoA + Hexanoyl-CoA (n-C6:0CoA) <-> 3-Oxooctanoyl-CoA + Coenzyme A  (cytosol)
   Genes: IG1_RS22055 or (IG1_RS25610 or IG1_RS06555 or IG1_RS04545)

3. acetyl-CoA C-acyltransferase (octanoyl-CoA) (r) (ACACT4r), EC 2.3.1.16
   Acetyl-CoA + Octanoyl-CoA (n-C8:0CoA) <-> 3-Oxodecanoyl-CoA + Coenzyme A  (cytosol)
   Genes: IG1_RS22055 or (IG1_RS06555 or IG1_RS04545 or IG1_RS25610)

4. acetyl-CoA C-acyltransferase (decanoyl-CoA) (r) (ACACT5r), EC 2.3.1.16
   Acetyl-CoA + Decanoyl-CoA (n-C10:0CoA) <-> 3-Oxododecanoyl-CoA + Coenzyme A  (cytosol)
   Genes: IG1_RS22055 or (IG1_RS06555 or IG1_RS04545 or IG1_RS25610)

5. acetyl-CoA C-acyltransferase (dodecanoyl-CoA) (r) (ACACT6r), EC 2.3.1.16
   Acetyl-CoA + Dodecanoyl-CoA (n-C12:0CoA) <-> 3-Oxotetradecanoyl-CoA + Coenzyme A  (cytosol)
   Genes: IG1_RS22055 or (IG1_RS04545 or IG1_RS06555 or IG1_RS25610)

6. acetyl-CoA C-acyltransferase (tetradecanoyl-CoA) (r) (ACACT7r), EC 2.3.1.16
   Acetyl-CoA + Tetradecanoyl-CoA (n-C14:0CoA) <-> 3-oxopalmitoyl-CoA(4-) + Coenzyme A  (cytosol)
   Genes: IG1_RS22055 or (IG1_RS25610 or IG1_RS04545 or IG1_RS06555)

7. O-Acylcarnitine acylhydrolase (ACAH)
   Water + O-Acylcarnitine <-> R total + L-Carnitine + proton  (cytosol)
   Genes: IG1_RS07880

8. Acetyl Coenzyme A Carboxylase (ACCOAC), EC 6.4.1.2
   Acetyl-CoA + ATP + Bicarbonate -> ADP + proton + Malonyl-CoA + hydrogenphosphate  (cytosol)
   Genes: WP_000486742.1 or (IG1_RS24190 or IG1_RS23745)

9. Malonyl Coenzyme A-Acp Transacylase (MCOATA), EC 2.3.1.85
   acyl carrier protein + Malonyl-CoA <-> Coenzyme A + Malonyl-[acyl-carrier protein]  (cytosol)
   Genes: IG1_RS05405 or WP_000515905.1

10. acetyl-[acyl-carrier-protein]: malonateS-[acyl-carrier-protein]transferase (ACACPT)
   Malonate + Acetyl-ACP <-> Acetate + Malonyl-[acyl-carrier protein]  (cytosol)
   Genes: WP_000581388.1

11. Acetyl Coenzyme A Acp Transacylase (ACOATA), EC 2.3.1.38
   acyl carrier protein + Acetyl-CoA <-> Acetyl-ACP + Coenzyme A  (cytosol)
   Genes: IG1_RS13755 and (IG1_RS15205 or IG1_RS13750)

12. (3S)-3-Hydroxyacyl-CoA:NAD+ oxidoreductase (HACLCOAOR)
   (S)-3-Hydroxyacyl-CoA + Nicotinamide adenine dinucleotide <-> 3-Oxoacyl-CoA + proton + Nicotinamide adenine dinucleotide - reduced  (cytosol)
   Genes: WP_000486378.1 or IG1_RS25605

13. (3R)-3-Hydroxyacyl-CoA:NADP+ oxidoreductase (HACOAOR)
   Nicotinamide adenine dinucleotide phosphate + (R)-3-Hydroxyacyl-CoA <-> 3-Oxoacyl-CoA + proton + Nicotinamide adenine dinucleotide phosphate - reduced  (cytosol)
   Genes: IG1_RS13035 or WP_000250407.1

14. (S)-3-Hydroxybutanoyl-CoA:NADP+ oxidoreductase (HBCOAOR)
   3-Hydroxybutanoyl-CoA + Nicotinamide adenine dinucleotide phosphate <-> Acetoacetyl-CoA + 2 proton + Nicotinamide adenine dinucleotide phosphate - reduced  (cytosol)
   Genes: IG1_RS22060 or WP_000538880.1

15. Palmitoyl-CoA:retinol O-acyltransferase (PCOAAT)
   O2 + Palmitoyl-CoA (n-C16:0CoA) + All-trans-Retinol -> Retinyl Palmitate + Coenzyme A + Water  (cytosol)
   Genes: WP_000067225.1 or IG1_RS21820